# Metabolic pathways - Duganella dendranthematis (part 7 of 9)
KEGG pathway dug01100
Organism: Duganella dendranthematis (Prokaryotes > Bacteria > Betaproteobacteria > Duganella)
Genes are placed on KEGG's reference pathway by orthology. The organism may not use every step.

[Further reactions]
- (S)-Methylmalonate semialdehyde <=> Propanoyl-CoA. (S)-Methylmalonate semialdehyde + CoA + NAD+ <=> Propanoyl-CoA + CO2 + NADH + H+ (R00935, EC 1.2.1.27). Catalysed by malonate-semialdehyde dehydrogenase (acetylating) / methylmalonate-semialdehyde dehydrogenase: HH213_16800.
- (S)-Methylmalonate semialdehyde <=> Methylmalonate. (S)-Methylmalonate semialdehyde + NAD+ + H2O <=> Methylmalonate + NADH + H+ (R03869, EC 1.2.1.3). Catalysed by aldehyde dehydrogenase (NAD+): HH213_10030, HH213_16735.
- (S)-Methylmalonate semialdehyde <=> L-3-Aminoisobutanoate. L-Alanine + (S)-Methylmalonate semialdehyde <=> Pyruvate + L-3-Aminoisobutanoate (R04187, EC 2.6.1.18). Catalysed by beta-alanine--pyruvate transaminase: HH213_16790.
- (9Z,12Z,15Z)-Octadecatrienoic acid <=> Phosphatidylcholine. Phosphatidylcholine + H2O <=> 1-Acyl-sn-glycero-3-phosphocholine + (9Z,12Z,15Z)-Octadecatrienoic acid (R07859, EC 3.1.1.4). Catalysed by phospholipase A1/A2: HH213_25525.
- (9Z,12Z,15Z)-Octadecatrienoic acid <=> Phosphatidylcholine. Phosphatidylcholine + H2O <=> 2-Acyl-sn-glycero-3-phosphocholine + (9Z,12Z,15Z)-Octadecatrienoic acid (R07860, EC 3.1.1.32). Catalysed by phospholipase A1/A2: HH213_25525.
- D-Phenylalanine <=> Phenylpyruvate. D-Phenylalanine + H2O + Quinone <=> Phenylpyruvate + Ammonia + Hydroquinone (R01374, EC 1.4.5.1). Catalysed by D-amino-acid dehydrogenase: HH213_22985.
- 2-Phenylacetamide <=> Phenylacetic acid. 2-Phenylacetamide + H2O <=> Phenylacetic acid + Ammonia (R02540, EC 3.5.1.4). Catalysed by amidase: HH213_00630.
- 3-Fumarylpyruvate <=> Fumarate + Pyruvate. 3-Fumarylpyruvate + H2O <=> Fumarate + Pyruvate (R01085, EC 3.7.1.20). Catalysed by fumarylpyruvate hydrolase: HH213_02785.
- L-Phenylalanine <=> 2-Phenylacetamide. L-Phenylalanine + Oxygen <=> 2-Phenylacetamide + CO2 (R00698, EC 1.11.1.21). Catalysed by catalase-peroxidase: katG (HH213_11040).
- L-Phenylalanine <=> Phenethylamine. L-Phenylalanine <=> Phenethylamine + CO2 (R00699, EC 4.1.1.28). Catalysed by aromatic-L-amino-acid/L-tryptophan decarboxylase: HH213_25430.
- Mandelonitrile <=> Prunasin. Prunasin + H2O <=> Mandelonitrile + D-Glucose (R02558, EC 3.2.1.21). Catalysed by beta-glucosidase: HH213_01685, HH213_02700, HH213_08305, HH213_27200; beta-glucosidase: HH213_02280, HH213_02705, HH213_08385, HH213_24165.
- Prunasin <=> Amygdalin. Prunasin + D-Glucose <=> Amygdalin + H2O (R02985, EC 3.2.1.21). Catalysed by beta-glucosidase: HH213_01685, HH213_02700, HH213_08305, HH213_27200; beta-glucosidase: HH213_02280, HH213_02705, HH213_08385, HH213_24165.
- Quercetin <=> Isoquercitrin. Isoquercitrin + H2O <=> Quercetin + beta-D-Glucose (R13065, EC 3.2.1.21). Catalysed by beta-glucosidase: HH213_01685, HH213_02700, HH213_08305, HH213_27200; beta-glucosidase: HH213_02280, HH213_02705, HH213_08385, HH213_24165.
- 4-Coumaryl alcohol <=> p-Hydroxyphenyl lignin (R04007, EC 1.11.1.21). Catalysed by catalase-peroxidase: katG.
- Coniferyl alcohol <=> Guaiacyl lignin (R02596, EC 1.11.1.21). Catalysed by catalase-peroxidase: katG.
- Sinapyl alcohol <=> Syringyl lignin (R03919, EC 1.11.1.21). Catalysed by catalase-peroxidase: katG.
- Itaconate <=> Itaconyl-CoA. ATP + Itaconate + CoA <=> ADP + Orthophosphate + Itaconyl-CoA (R02404, EC 6.2.1.5). Catalysed by succinyl-CoA synthetase alpha subunit: sucD; succinyl-CoA synthetase beta subunit: sucC.
- Glycerone phosphate <=> Methylglyoxal. Glycerone phosphate <=> Methylglyoxal + Orthophosphate (R01016, EC 4.2.3.3). Catalysed by methylglyoxal synthase: HH213_05630.
- D-Fructose 6-phosphate <=> D-Fructose 1,6-bisphosphate. Diphosphate + D-Fructose 6-phosphate <=> Orthophosphate + D-Fructose 1,6-bisphosphate (R00764, EC 2.7.1.90). Catalysed by ATP-dependent phosphofructokinase / diphosphate-dependent phosphofructokinase: HH213_07865.
- GTP <=> Guanosine 3'-diphosphate 5'-triphosphate. ATP + GTP <=> AMP + Guanosine 3'-diphosphate 5'-triphosphate (R00429, EC 2.7.6.5). Catalysed by GTP pyrophosphokinase: HH213_27785; GTP diphosphokinase / guanosine-3',5'-bis(diphosphate) 3'-diphosphatase: HH213_04135.
- Guanosine 3'-diphosphate 5'-triphosphate <=> Guanosine 3',5'-bis(diphosphate). Guanosine 3'-diphosphate 5'-triphosphate + H2O <=> Guanosine 3',5'-bis(diphosphate) + Orthophosphate (R03409, EC 3.6.1.11, 3.6.1.40). Catalysed by exopolyphosphatase / guanosine-5'-triphosphate,3'-diphosphate pyrophosphatase: HH213_21400.
- Guanosine 3',5'-bis(diphosphate) <=> GDP. Guanosine 3',5'-bis(diphosphate) + H2O <=> GDP + Diphosphate (R00336, EC 3.1.7.2). Catalysed by GTP diphosphokinase / guanosine-3',5'-bis(diphosphate) 3'-diphosphatase: HH213_04135.
- GDP <=> GTP. GTP + Pyruvate <=> GDP + Phosphoenolpyruvate (R00430, EC 2.7.1.40). Catalysed by pyruvate kinase: pyk.
- GTP <=> 3',5'-Cyclic GMP. GTP <=> 3',5'-Cyclic GMP + Diphosphate (R00434, EC 4.6.1.1). Catalysed by adenylate cyclase: HH213_03050, HH213_05945.
- Guanine <=> GMP. GMP + Diphosphate <=> Guanine + 5-Phospho-alpha-D-ribose 1-diphosphate (R01229, EC 2.4.2.8). Catalysed by hypoxanthine phosphoribosyltransferase: HH213_11565.
- Xanthine <=> Xanthosine 5'-phosphate. Xanthosine 5'-phosphate + Diphosphate <=> Xanthine + 5-Phospho-alpha-D-ribose 1-diphosphate (R02142, EC 2.4.2.8). Catalysed by hypoxanthine phosphoribosyltransferase: HH213_11565.
- Xanthosine 5'-phosphate <=> Xanthosine. Xanthosine 5'-phosphate + H2O <=> Xanthosine + Orthophosphate (R02719, EC 3.1.3.5). Catalysed by 5'-nucleotidase: HH213_16610, HH213_24305; 5'/3'-nucleotidase: surE.
- Xanthosine <=> Xanthine. Xanthosine + Orthophosphate <=> Xanthine + alpha-D-Ribose 1-phosphate (R02297, EC 2.4.2.1). Catalysed by purine-nucleoside phosphorylase: xapA; purine/pyrimidine-nucleoside phosphorylase: HH213_19890.
- dGTP <=> dGMP. dGTP + H2O <=> dGMP + Diphosphate (R01855, EC 3.6.1.-). Catalysed by XTP/dITP diphosphohydrolase: rdgB (HH213_04060).
- dGTP <=> Deoxyguanosine. dGTP + H2O <=> Deoxyguanosine + Triphosphate (R01856, EC 3.1.5.1). Catalysed by dGTPase: HH213_13465.
- Deoxyguanosine <=> dGMP. dGMP + H2O <=> Deoxyguanosine + Orthophosphate (R01968, EC 3.1.3.5, 3.1.3.89). Catalysed by 5'-nucleotidase: HH213_16610, HH213_24305; 5'/3'-nucleotidase: surE; 5'-nucleotidase: HH213_28435.
- Deoxyguanosine <=> Guanine. Deoxyguanosine + Orthophosphate <=> Guanine + 2-Deoxy-D-ribose 1-phosphate (R01969, EC 2.4.2.1). Catalysed by purine-nucleoside phosphorylase: xapA.
- Dihydrofolate <=> Folate. Dihydrofolate + NAD+ <=> Folate + NADH + H+ (R02235, EC 1.5.1.3). Catalysed by dihydrofolate reductase: HH213_24570.
- Folate <=> Tetrahydrofolate. Tetrahydrofolate + 2 NAD+ <=> Folate + 2 NADH + 2 H+ (R00937, EC 1.5.1.3). Catalysed by dihydrofolate reductase: HH213_24570.
- Tetrahydrofolate <=> 10-Formyltetrahydrofolate. 10-Formyltetrahydrofolate + H2O <=> Formate + Tetrahydrofolate (R00944, EC 3.5.1.10). Catalysed by formyltetrahydrofolate deformylase: purU (HH213_21005).
- Folinic acid <=> 5,10-Methenyltetrahydrofolate. ATP + Folinic acid + H+ <=> ADP + Orthophosphate + 5,10-Methenyltetrahydrofolate (R02301, EC 6.3.3.2). Catalysed by 5-formyltetrahydrofolate cyclo-ligase: HH213_12585.
- Tetrahydrofolate <=> 10-Formyltetrahydrofolate. L-Methionyl-tRNA + 10-Formyltetrahydrofolate <=> Tetrahydrofolate + N-Formylmethionyl-tRNA (R03940, EC 2.1.2.9). Catalysed by methionyl-tRNA formyltransferase: HH213_02945, HH213_15400.
- Tetrahydrofolate <=> 5,10-Methenyltetrahydrofolate. 5'-Phosphoribosylglycinamide + 5,10-Methenyltetrahydrofolate + H2O <=> 5'-Phosphoribosyl-N-formylglycinamide + Tetrahydrofolate (R04326, EC 2.1.2.2). Catalysed by phosphoribosylglycinamide formyltransferase 1: HH213_04795.
- Folate <=> Tetrahydrofolate. Tetrahydrofolate + 2 NADP+ <=> Folate + 2 NADPH + 2 H+ (R00940, EC 1.5.1.3). Catalysed by dihydrofolate reductase: HH213_24570.
- Dihydrofolate <=> Folate. Dihydrofolate + NADP+ <=> Folate + NADPH + H+ (R02236, EC 1.5.1.3). Catalysed by dihydrofolate reductase: HH213_24570.
- L-Methionine <=> Methanethiol. O-Acetyl-L-homoserine + Methanethiol <=> L-Methionine + Acetate (R00651, EC 2.5.1.49). Catalysed by O-acetylhomoserine (thiol)-lyase: HH213_03145.
- Thiosulfate <=> Sulfite. Thiosulfate + Cyanide ion <=> Sulfite + Thiocyanate (R01931, EC 2.8.1.1). Catalysed by thiosulfate/3-mercaptopyruvate sulfurtransferase: HH213_15860.
- P1,P4-Bis(5'-adenosyl)tetraphosphate <=> ADP. P1,P4-Bis(5'-adenosyl)tetraphosphate + H2O <=> 2 ADP (R00125, EC 3.6.1.41). Catalysed by bis(5'-nucleosyl)-tetraphosphatase (symmetrical): HH213_06555.
- AMP <=> Adenine. AMP + H2O <=> Adenine + D-Ribose 5-phosphate (R00182, EC 3.2.2.4). Catalysed by AMP nucleosidase: HH213_28955; pyrimidine/purine-5'-nucleotide nucleosidase: HH213_24355.
- Adenosine <=> Adenine. Adenosine + Orthophosphate <=> Adenine + alpha-D-Ribose 1-phosphate (R01561, EC 2.4.2.1). Catalysed by purine-nucleoside phosphorylase: xapA; purine-nucleoside/S-methyl-5'-thioadenosine phosphorylase / adenosine deaminase: pgeF; purine/pyrimidine-nucleoside phosphorylase: HH213_19890.
- ATP <=> 3',5'-Cyclic AMP. ATP <=> 3',5'-Cyclic AMP + Diphosphate (R00089, EC 4.6.1.1). Catalysed by adenylate cyclase: HH213_03050, HH213_05945.
- dATP <=> dADP. dATP + Pyruvate <=> dADP + Phosphoenolpyruvate (R01138, EC 2.7.1.40). Catalysed by pyruvate kinase: pyk.
- dADP <=> dAMP. ATP + dAMP <=> ADP + dADP (R01547, EC 2.7.4.3). Catalysed by adenylate kinase: adk.
- dAMP <=> Deoxyadenosine. dAMP + H2O <=> Deoxyadenosine + Orthophosphate (R02088, EC 3.1.3.5, 3.1.3.89). Catalysed by 5'-nucleotidase: HH213_16610, HH213_24305; 5'/3'-nucleotidase: surE; 5'-nucleotidase: HH213_28435.
- Deoxyadenosine <=> Deoxyinosine. Deoxyadenosine + H2O <=> Deoxyinosine + Ammonia (R02556, EC 3.5.4.4). Catalysed by adenosine deaminase: HH213_16600.
- Deoxyadenosine <=> Adenine. Deoxyadenosine + Orthophosphate <=> Adenine + 2-Deoxy-D-ribose 1-phosphate (R02557, EC 2.4.2.1). Catalysed by purine-nucleoside phosphorylase: xapA.
- Methanesulfonic acid <=> Sulfite. Methanesulfonic acid + Reduced FMN + Oxygen <=> FMN + Sulfite + H2O + Formaldehyde (R10206, EC 1.14.14.34, 1.14.14.5). Catalysed by FMN reductase: ssuE (HH213_28540); alkanesulfonate monooxygenase: ssuD (HH213_28530), HH213_29395.
- L-Methionine <=> L-Methionine S-oxide. L-Methionine + Thioredoxin disulfide + H2O <=> L-Methionine S-oxide + Thioredoxin (R02025, EC 1.8.4.14). Catalysed by L-methionine (R)-S-oxide reductase: HH213_03325.
- Cob(I)yrinate a,c diamide <=> Adenosyl cobyrinate a,c diamide. Cob(I)yrinate a,c diamide + ATP <=> Adenosyl cobyrinate a,c diamide + Triphosphate (R05220, EC 2.5.1.17). Catalysed by cob(I)alamin adenosyltransferase: HH213_15905; cob(I)alamin adenosyltransferase: cobO.
- Hypoxanthine <=> Adenine. Adenine + H2O <=> Hypoxanthine + Ammonia (R01244, EC 3.5.4.2). Catalysed by adenine deaminase: HH213_04510.
- Hypoxanthine <=> Deoxyinosine. Deoxyinosine + Orthophosphate <=> Hypoxanthine + 2-Deoxy-D-ribose 1-phosphate (R02748, EC 2.4.2.1). Catalysed by purine-nucleoside phosphorylase: xapA.
- IMP <=> Hypoxanthine. IMP + Diphosphate <=> Hypoxanthine + 5-Phospho-alpha-D-ribose 1-diphosphate (R01132, EC 2.4.2.8). Catalysed by hypoxanthine phosphoribosyltransferase: HH213_11565.
- Dimethylallyl diphosphate <=> tRNA containing 6-isopentenyladenosine. Dimethylallyl diphosphate + tRNA adenine <=> Diphosphate + tRNA containing 6-isopentenyladenosine (R01122, EC 2.5.1.75). Catalysed by tRNA dimethylallyltransferase: miaA (HH213_06330).
- 3-Methyl-2-oxobutanoic acid <=> L-Valine. L-Valine + Pyruvate <=> 3-Methyl-2-oxobutanoic acid + L-Alanine (R01215, EC 2.6.1.66). Catalysed by alanine-synthesizing transaminase: HH213_02915.
- D-Fructose <=> D-Fructose 6-phosphate. ATP + D-Fructose <=> ADP + D-Fructose 6-phosphate (R00760, EC 2.7.1.4). Catalysed by fructokinase: HH213_01705.
- D-Fructose 1-phosphate <=> Glycerone phosphate. D-Fructose 1-phosphate <=> Glycerone phosphate + D-Glyceraldehyde (R02568, EC 4.1.2.13). Catalysed by fructose-bisphosphate aldolase, class II: HH213_07735.
- D-Mannose <=> D-Mannose 6-phosphate. Protein N(pi)-phospho-L-histidine + D-Mannose <=> Protein histidine + D-Mannose 6-phosphate (R02630, EC 2.7.1.191). Catalysed by mannose PTS system EIIA component: HH213_15025.
- alpha-D-Glucose <=> beta-D-Glucose (R01602, EC 5.1.3.3). Catalysed by aldose 1-epimerase: HH213_06410, HH213_28935.
- beta-D-Glucose <=> beta-D-Glucose 6-phosphate. ATP + beta-D-Glucose <=> ADP + beta-D-Glucose 6-phosphate (R01600, EC 2.7.1.2). Catalysed by glucokinase: HH213_05175, HH213_17675, glk.
- CTP <=> CMP. CTP + H2O <=> CMP + Diphosphate (R00515, EC 3.6.1.-). Catalysed by nucleoside triphosphate pyrophosphatase: HH213_05685.
- CMP <=> Cytosine. CMP + H2O <=> Cytosine + D-Ribose 5-phosphate (R00510, EC 3.2.2.10). Catalysed by pyrimidine/purine-5'-nucleotide nucleosidase: HH213_24355.
- CMP <=> Cytidine. CMP + H2O <=> Cytidine + Orthophosphate (R00511, EC 3.1.3.5). Catalysed by 5'-nucleotidase: HH213_16610, HH213_24305; 5'/3'-nucleotidase: surE.
- Cytidine <=> Uridine. Cytidine + H2O <=> Uridine + Ammonia (R01878, EC 3.5.4.5). Catalysed by cytidine deaminase: HH213_16745.
- Uracil <=> Cytosine. Cytosine + H2O <=> Uracil + Ammonia (R00974, EC 3.5.4.1). Catalysed by cytosine/creatinine deaminase: HH213_05305.
- Uracil <=> Pseudouridine 5'-phosphate. Uracil + D-Ribose 5-phosphate <=> Pseudouridine 5'-phosphate + H2O (R01055, EC 4.2.1.70). Catalysed by pseudouridylate synthase: HH213_16710.
- Cytidine <=> Cytosine. Cytidine + Orthophosphate <=> Cytosine + alpha-D-Ribose 1-phosphate (R02296, EC 2.4.2.2). Catalysed by purine/pyrimidine-nucleoside phosphorylase: HH213_19890.
- CMP <=> Cytidine. ATP + Cytidine <=> ADP + CMP (R00513, EC 2.7.1.48). Catalysed by uridine kinase: udk (HH213_18145).
- CMP <=> Cytidine. UTP + Cytidine <=> UDP + CMP (R00516). Catalysed by uridine kinase: udk.
- CMP <=> Cytidine. GTP + Cytidine <=> GDP + CMP (R00517, EC 2.7.1.48). Catalysed by uridine kinase: udk.
- CMP <=> Cytidine. dATP + Cytidine <=> dADP + CMP (R01548). Catalysed by uridine kinase: udk.
- CMP <=> Cytidine. dGTP + Cytidine <=> dGDP + CMP (R02091). Catalysed by uridine kinase: udk.
- CMP <=> Cytidine. dCTP + Cytidine <=> dCDP + CMP (R02371). Catalysed by uridine kinase: udk.
- CMP <=> Cytidine. dUTP + Cytidine <=> dUDP + CMP (R02372). Catalysed by uridine kinase: udk.
- CDP <=> CMP. ATP + CMP <=> ADP + CDP (R00512, EC 2.7.4.25). Catalysed by CMP/dCMP kinase: HH213_19030.
- dCTP <=> dCMP. dCTP + H2O <=> dCMP + Diphosphate (R01668, EC 3.6.1.12). Catalysed by dCTP diphosphatase: HH213_14235.
- dCTP <=> dUTP. dCTP + H2O <=> dUTP + Ammonia (R02325, EC 3.5.4.13). Catalysed by dCTP deaminase: HH213_24530.
- dUDP <=> dUMP. ATP + dUMP <=> ADP + dUDP (R02098, EC 2.7.4.9). Catalysed by dTMP kinase: HH213_25465.
- L-Serine <=> Dehydroalanine. L-Serine <=> Dehydroalanine + H2O (R00590, EC 4.3.1.17). Catalysed by L-serine dehydratase: HH213_25080.
- L-Serine <=> L-Cysteine. L-Serine + Hydrogen sulfide <=> L-Cysteine + H2O (R00891, EC 4.2.1.22). Catalysed by cystathionine beta-synthase: HH213_23725.
- L-Serine <=> 5,10-Methylenetetrahydromethanopterin. L-Serine + 5,6,7,8-Tetrahydromethanopterin <=> 5,10-Methylenetetrahydromethanopterin + Glycine + H2O (R09099, EC 2.1.2.1). Catalysed by glycine hydroxymethyltransferase: HH213_20325.
- D-Glycerate <=> 2-Hydroxy-3-oxopropanoate. D-Glycerate + NAD+ <=> 2-Hydroxy-3-oxopropanoate + NADH + H+ (R01745, EC 1.1.1.60). Catalysed by 2-hydroxy-3-oxopropionate reductase: HH213_09240.
- D-Glycerate <=> 2-Hydroxy-3-oxopropanoate. D-Glycerate + NADP+ <=> 2-Hydroxy-3-oxopropanoate + NADPH + H+ (R01747, EC 1.1.1.60). Catalysed by 2-hydroxy-3-oxopropionate reductase: HH213_09240.
- Chitin <=> N-Acetyl-D-glucosamine. Chitin + H2O <=> N-Acetyl-D-glucosamine + Chitin (R01206, EC 3.2.1.14). Catalysed by chitinase: HH213_18710.
- N-Acetyl-D-glucosamine <=> N-Acetyl-alpha-D-glucosamine 1-phosphate. N-Acetyl-D-glucosamine + ATP <=> N-Acetyl-alpha-D-glucosamine 1-phosphate + ADP (R08968, EC 2.7.1.162, 2.7.1.-). Catalysed by N-acetylmuramate 1-kinase: HH213_08805.
- Chitin <=> Chitobiose. Chitin + H2O <=> Chitobiose + Chitin (R02334, EC 3.2.1.14). Catalysed by chitinase: HH213_18710.
- Chitobiose <=> N-Acetyl-D-glucosamine. Chitobiose + H2O <=> 2 N-Acetyl-D-glucosamine (R00022, EC 3.2.1.52). Catalysed by beta-N-acetylhexosaminidase: nagZ (HH213_18730); hexosaminidase: HH213_01620.
- Uroporphyrinogen I <=> Coproporphyrinogen I. Uroporphyrinogen I <=> Coproporphyrinogen I + 4 CO2 (R04972, EC 4.1.1.37). Catalysed by uroporphyrinogen decarboxylase: HH213_10260.
- Heme <=> Heme O. Heme + H2O + trans,trans-Farnesyl diphosphate <=> Heme O + Diphosphate (R07411, EC 2.5.1.141). Catalysed by heme o synthase: HH213_16070.
- Heme O <=> Heme A. Heme O + H2O + 2 Acceptor <=> Heme A + 2 Reduced acceptor (R07412, EC 1.17.99.9). Catalysed by heme a synthase: HH213_16065.
- L-Proline <=> Hydroxyproline. L-Proline + 2-Oxoglutarate + Oxygen <=> Hydroxyproline + Succinate + CO2 (R01252, EC 1.14.11.2). Catalysed by prolyl 4-hydroxylase: HH213_07135.
- Hydroxyproline <=> L-1-Pyrroline-3-hydroxy-5-carboxylate. Hydroxyproline + NAD+ <=> L-1-Pyrroline-3-hydroxy-5-carboxylate + NADH + H+ (R03291, EC 1.5.1.2). Catalysed by pyrroline-5-carboxylate reductase: HH213_15950.
- Hydroxyproline <=> L-1-Pyrroline-3-hydroxy-5-carboxylate. Hydroxyproline + NADP+ <=> L-1-Pyrroline-3-hydroxy-5-carboxylate + NADPH + H+ (R03293, EC 1.5.1.2). Catalysed by pyrroline-5-carboxylate reductase: HH213_15950.
- alpha-D-Ribose 1-phosphate <=> D-Ribose 5-phosphate (R01057, EC 5.4.2.2, 5.4.2.7). Catalysed by phosphoglucomutase: HH213_05235; phosphopentomutase: HH213_16725; phosphomannomutase / phosphoglucomutase: HH213_06535.
- UMP <=> UTP. UTP + H2O <=> UMP + Diphosphate (R00662, EC 3.6.1.-). Catalysed by nucleoside triphosphate pyrophosphatase: HH213_05685; UTP pyrophosphatase: HH213_20930.
- UMP <=> Uridine. UMP + H2O <=> Uridine + Orthophosphate (R00963, EC 3.1.3.5). Catalysed by 5'-nucleotidase: HH213_16610, HH213_24305; 5'/3'-nucleotidase: surE.
- UMP <=> Uracil. UMP + Diphosphate <=> Uracil + 5-Phospho-alpha-D-ribose 1-diphosphate (R00966, EC 2.4.2.9). Catalysed by uracil phosphoribosyltransferase: upp (HH213_24700); pyrimidine operon attenuation protein / uracil phosphoribosyltransferase: pyrR (HH213_06575).
- UMP <=> Uridine. UTP + Uridine <=> UDP + UMP (R00967). Catalysed by uridine kinase: udk.
- UMP <=> Uridine. GTP + Uridine <=> GDP + UMP (R00968, EC 2.7.1.48). Catalysed by uridine kinase: udk.
- UMP <=> Uridine. ITP + Uridine <=> IDP + UMP (R00970). Catalysed by uridine kinase: udk.
- UMP <=> Uridine. dGTP + Uridine <=> dGDP + UMP (R01880). Catalysed by uridine kinase: udk.
- UMP <=> Uridine. dTTP + Uridine <=> dTDP + UMP (R02097). Catalysed by uridine kinase: udk.
- UMP <=> Uridine. dCTP + Uridine <=> dCDP + UMP (R02327). Catalysed by uridine kinase: udk.
- UMP <=> Uridine. dUTP + Uridine <=> dUDP + UMP (R02332). Catalysed by uridine kinase: udk.
- UMP <=> Uracil. UMP + H2O <=> Uracil + D-Ribose 5-phosphate (R12955, EC 3.2.2.10). Catalysed by pyrimidine/purine-5'-nucleotide nucleosidase: HH213_24355.
- Riboflavin <=> FMN. FMN + H2O <=> Riboflavin + Orthophosphate (R00548, EC 3.1.3.102). Catalysed by FMN hydrolase / 5-amino-6-(5-phospho-D-ribitylamino)uracil phosphatase: HH213_08770.
- Thiamin diphosphate <=> Thiamin monophosphate. Thiamin diphosphate + H2O <=> Thiamin monophosphate + Orthophosphate (R00615, EC 3.6.1.-). Catalysed by ribosome biogenesis GTPase / thiamine phosphate phosphatase: rsgA.
- Thiamin diphosphate <=> Thiamin triphosphate. Thiamin diphosphate + ADP <=> Thiamin triphosphate + AMP (R11319, EC 2.7.4.3). Catalysed by adenylate kinase: adk.
- 1-Phosphatidyl-D-myo-inositol <=> Inositol 1-phosphate. 1-Phosphatidyl-D-myo-inositol + H2O <=> Inositol 1-phosphate + 1,2-Diacyl-sn-glycerol (R03332, EC 3.1.4.3). Catalysed by phospholipase C: HH213_21690.
- Inositol 1-phosphate <=> myo-Inositol. Inositol 1-phosphate + H2O <=> myo-Inositol + Orthophosphate (R01185, EC 3.1.3.25). Catalysed by myo-inositol-1(or 4)-monophosphatase: HH213_11000, HH213_20850, HH213_20985.
- Menaquinone <=> Menaquinol. Menaquinone + H+ + NADH <=> Menaquinol + NAD+ (R02964, EC 1.6.5.2). Catalysed by NAD(P)H dehydrogenase (quinone): HH213_02195, HH213_21165, wrbA (HH213_24635); NAD(P)H dehydrogenase (quinone): HH213_22255.
- 2-Polyprenyl-6-methoxyphenol <=> 2-Polyprenyl-6-methoxy-1,4-benzoquinone. 2-Polyprenyl-6-methoxyphenol + Oxygen <=> 2-Polyprenyl-6-methoxy-1,4-benzoquinone + H2O (R08773, EC 1.14.13.-). Catalysed by 2-octaprenyl-6-methoxyphenol hydroxylase: HH213_08820.
- 2-Polyprenyl-6-methoxy-1,4-benzoquinone <=> 2-Polyprenyl-3-methyl-6-methoxy-1,4-benzoquinone. 2-Polyprenyl-6-methoxy-1,4-benzoquinone + S-Adenosyl-L-methionine <=> 2-Polyprenyl-3-methyl-6-methoxy-1,4-benzoquinone + S-Adenosyl-L-homocysteine (R08774). Catalysed by demethylmenaquinone methyltransferase / 2-methoxy-6-polyprenyl-1,4-benzoquinol methylase: ubiE.
- 2-Polyprenyl-3-methyl-6-methoxy-1,4-benzoquinone <=> 2-Polyprenyl-3-methyl-5-hydroxy-6-methoxy-1,4-benzoquinone. 2-Polyprenyl-3-methyl-6-methoxy-1,4-benzoquinone + Reduced acceptor + Oxygen <=> 2-Polyprenyl-3-methyl-5-hydroxy-6-methoxy-1,4-benzoquinone + Acceptor + H2O (R08775, EC 1.14.13.-). Catalysed by 3-demethoxyubiquinol 3-hydroxylase: coq7.
- Links Ubiquinol and Ubiquinone. 2 Ubiquinol + Oxygen + 4 H+ <=> 2 Ubiquinone + 2 H2O + 4 H+ (R11325, EC 7.1.1.7). Catalysed by cytochrome bd ubiquinol oxidase subunit I: HH213_24795; cytochrome bd ubiquinol oxidase subunit II: cydB (HH213_24790).
- Links Ubiquinol and Ubiquinone. 2 Ubiquinol + Oxygen + 8 H+ <=> 2 Ubiquinone + 2 H2O + 8 H+ (R11335, EC 7.1.1.3). Catalysed by cytochrome o ubiquinol oxidase subunit II: cyoA (HH213_26295); cytochrome o ubiquinol oxidase subunit I: cyoB (HH213_26290).
- meso-2,6-Diaminoheptanedioate <=> UDP-N-acetylmuramoyl-L-alanyl-gamma-D-glutamyl-meso-2,6-diaminopimelate. ATP + UDP-N-acetylmuramoyl-L-alanyl-D-glutamate + meso-2,6-Diaminoheptanedioate <=> ADP + Orthophosphate + UDP-N-acetylmuramoyl-L-alanyl-gamma-D-glutamyl-meso-2,6-diaminopimelate (R02788, EC 6.3.2.13). Catalysed by UDP-N-acetylmuramoyl-L-alanyl-D-glutamate--2,6-diaminopimelate ligase: HH213_16340.
- UDP-N-acetylmuramoyl-L-alanyl-gamma-D-glutamyl-meso-2,6-diaminopimelate <=> UDP-N-acetylmuramoyl-L-alanyl-D-glutamyl-6-carboxy-L-lysyl-D-alanyl-D-alanine. ATP + UDP-N-acetylmuramoyl-L-alanyl-gamma-D-glutamyl-meso-2,6-diaminopimelate + D-Alanyl-D-alanine <=> ADP + Orthophosphate + UDP-N-acetylmuramoyl-L-alanyl-D-glutamyl-6-carboxy-L-lysyl-D-alanyl-D-alanine (R04617, EC 6.3.2.10). Catalysed by UDP-N-acetylmuramoyl-tripeptide--D-alanyl-D-alanine ligase: murF (HH213_16345).
- UDP-N-acetylmuramoyl-L-alanyl-D-glutamyl-6-carboxy-L-lysyl-D-alanyl-D-alanine <=> Undecaprenyl-diphospho-N-acetylmuramoyl-L-alanyl-D-glutamyl-meso-2,6-diaminopimeloyl-D-alanyl-D-alanine. UDP-N-acetylmuramoyl-L-alanyl-D-glutamyl-6-carboxy-L-lysyl-D-alanyl-D-alanine + di-trans,poly-cis-Undecaprenyl phosphate <=> UMP + Undecaprenyl-diphospho-N-acetylmuramoyl-L-alanyl-D-glutamyl-meso-2,6-diaminopimeloyl-D-alanyl-D-alanine (R05630, EC 2.7.8.13). Catalysed by phospho-N-acetylmuramoyl-pentapeptide-transferase: HH213_16350.
- Undecaprenyl-diphospho-N-acetylmuramoyl-L-alanyl-D-glutamyl-meso-2,6-diaminopimeloyl-D-alanyl-D-alanine <=> Undecaprenyl-diphospho-N-acetylmuramoyl-(N-acetylglucosamine)-L-alanyl-D-glutamyl-meso-2,6-diaminopimeloyl-D-alanyl-D-alanine. Undecaprenyl-diphospho-N-acetylmuramoyl-L-alanyl-D-glutamyl-meso-2,6-diaminopimeloyl-D-alanyl-D-alanine + UDP-N-acetyl-alpha-D-glucosamine <=> Undecaprenyl-diphospho-N-acetylmuramoyl-(N-acetylglucosamine)-L-alanyl-D-glutamyl-meso-2,6-diaminopimeloyl-D-alanyl-D-alanine + UDP (R05032, EC 2.4.1.227). Catalysed by UDP-N-acetylglucosamine--N-acetylmuramyl-(pentapeptide) pyrophosphoryl-undecaprenol N-acetylglucosamine transferase: murG (HH213_16365).
- Sucrose <=> D-Glucose + D-Fructose. Sucrose + H2O <=> D-Fructose + D-Glucose (R00801, EC 3.2.1.20). Catalysed by alpha-glucosidase: HH213_05180, HH213_08225, HH213_09765, HH213_28910.
- alpha,alpha-Trehalose <=> D-Glucose. alpha,alpha-Trehalose + Orthophosphate <=> D-Glucose + beta-D-Glucose 1-phosphate (R02727, EC 2.4.1.64). Catalysed by alpha,alpha-trehalose phosphorylase: HH213_12155.
- Cellobiose <=> D-Glucose. Cellobiose + H2O <=> 2 D-Glucose (R00306, EC 3.2.1.21). Catalysed by beta-glucosidase: HH213_01685, HH213_02700, HH213_08305, HH213_27200; beta-glucosidase: HH213_02280, HH213_02705, HH213_08385, HH213_24165.
- Cellulose <=> Cellodextrin. Cellulose + H2O <=> Cellulose + Cellodextrin (R11307, EC 3.2.1.4). Catalysed by endoglucanase: HH213_00250, HH213_16995.
- Cellodextrin <=> Cellobiose. Cellodextrin + (n-2) H2O <=> (n-2) D-Glucose + Cellobiose (R02887, EC 3.2.1.21). Catalysed by beta-glucosidase: HH213_01685, HH213_02700, HH213_08305, HH213_27200; beta-glucosidase: HH213_02280, HH213_02705, HH213_08385, HH213_24165.
- Cellodextrin <=> Cellobiose (R11308, EC 3.2.1.4). Catalysed by endoglucanase: HH213_00250, HH213_16995.
- beta-D-Glucoside <=> D-Glucose. beta-D-Glucoside + H2O <=> D-Glucose + ROH (R03527, EC 3.2.1.21). Catalysed by beta-glucosidase: HH213_01685, HH213_02700, HH213_08305, HH213_27200; beta-glucosidase: HH213_02280, HH213_02705, HH213_08385, HH213_24165.
- D-Glucuronolactone <=> D-Glucarate. D-Glucuronolactone + NAD+ + 2 H2O <=> D-Glucarate + NADH + H+ (R02957, EC 1.2.1.3). Catalysed by aldehyde dehydrogenase (NAD+): HH213_10030, HH213_16735.
- D-Glucarate <=> 5-Dehydro-4-deoxy-D-glucarate. D-Glucarate <=> 5-Dehydro-4-deoxy-D-glucarate + H2O (R02752, EC 4.2.1.40). Catalysed by glucarate dehydratase: HH213_07495, gudD (HH213_21355).
- 5-Dehydro-4-deoxy-D-glucarate <=> 2,5-Dioxopentanoate. 5-Dehydro-4-deoxy-D-glucarate <=> 2,5-Dioxopentanoate + H2O + CO2 (R02279, EC 4.2.1.41). Catalysed by 5-dehydro-4-deoxyglucarate dehydratase: kdgD (HH213_16145).
- D-Glucarate <=> 2-Dehydro-3-deoxy-D-glucarate. D-Glucarate <=> 2-Dehydro-3-deoxy-D-glucarate + H2O (R08056, EC 4.2.1.40). Catalysed by glucarate dehydratase: HH213_07495, gudD.
- L-Arabinonate <=> 2-Dehydro-3-deoxy-L-arabinonate. L-Arabinonate <=> 2-Dehydro-3-deoxy-L-arabinonate + H2O (R02522, EC 4.2.1.25). Catalysed by L-arabonate dehydrase: HH213_28930.
- Indole-3-acetaldehyde <=> Indole-3-acetate. Indole-3-acetaldehyde + NAD+ + H2O <=> Indole-3-acetate + NADH + H+ (R02678, EC 1.2.1.3). Catalysed by aldehyde dehydrogenase (NAD+): HH213_10030, HH213_16735.
- (Indol-3-yl)acetamide <=> Indole-3-acetate. (Indol-3-yl)acetamide + H2O <=> Indole-3-acetate + Ammonia (R03096, EC 3.5.1.4). Catalysed by amidase: HH213_00630.
- Phenylacetyl-CoA <=> Phenylacetic acid. Phenylacetyl-CoA + H2O <=> Phenylacetic acid + CoA (R09840, EC 3.1.2.-). Catalysed by acyl-CoA thioesterase: paaI (HH213_07025).
- L-Formylkynurenine <=> Formylanthranilate. L-Formylkynurenine + H2O <=> Formylanthranilate + L-Alanine (R03936, EC 3.7.1.3). Catalysed by kynureninase: kynU.
- Formylanthranilate <=> Anthranilate. Formylanthranilate + H2O <=> Formate + Anthranilate (R00988, EC 3.5.1.9). Catalysed by arylformamidase: HH213_03070.
- Anthranilate <=> L-Kynurenine. L-Kynurenine + H2O <=> Anthranilate + L-Alanine (R00987, EC 3.7.1.3). Catalysed by kynureninase: kynU.
- 3-Hydroxyanthranilate <=> Cinnavalininate. 2 3-Hydroxyanthranilate + 4 Oxygen <=> Cinnavalininate + 2 Superoxide + 2 Hydrogen peroxide + 2 H+ (R02670, EC 1.11.1.21, 1.11.1.6). Catalysed by catalase: HH213_02650, HH213_05450, HH213_09850, HH213_25000, HH213_26890, HH213_27290, HH213_29495; catalase-peroxidase: katG.
- Nicotinate D-ribonucleotide <=> Nicotinate. Nicotinate D-ribonucleotide + Diphosphate + ADP + Orthophosphate <=> Nicotinate + 5-Phospho-alpha-D-ribose 1-diphosphate + ATP + H2O + H+ (R01724, EC 6.3.4.21). Catalysed by nicotinate phosphoribosyltransferase: pncB (HH213_18925).
- Nicotinate D-ribonucleotide <=> Deamino-NAD+. Deamino-NAD+ + H2O <=> AMP + Nicotinate D-ribonucleotide (R03004, EC 3.6.1.22). Catalysed by NAD+ diphosphatase: nudC (HH213_09640).
